KBase model GCF_000024125.1: Amino sugar and nucleotide sugar metabolism
Organism: Robiginitalea biformata HTCC2501
7 reactions and 9 genes.
The model file names no subsystems; reactions are grouped by the subsystem or pathway that their identifiers have in BiGG, VMH, KEGG or MetaCyc, so a group may be only a fragment of its pathway.

- UDP-N-acetylglucosamine ⇌ UDP-N-acetyl-D-galactosamine in the cytosol. UDP-N-acetyl-D-glucosamine 4-epimerase (EC 5.1.3.2, 5.1.3.7), encoded by RB2501_RS00605.
- NADP + UDP-MurNAc ⇌ NADPH + H+ + UDP-N-acetylglucosamine enolpyruvate in the cytosol. UDP-N-acetylmuramate:NADP+ oxidoreductase (EC 1.1.1.158, 1.3.1.98), encoded by RB2501_RS14785.
- UDP-N-acetylglucosamine + Phosphoenolpyruvate ⇌ Phosphate + UDP-N-acetylglucosamine enolpyruvate in the cytosol. Phosphoenolpyruvate:UDP-N-acetyl-D-glucosamine 1-carboxyvinyl-transferase (EC 2.5.1.7), encoded by RB2501_RS10090.
- H2O + Chitobiose → 2 N-Acetyl-D-glucosamine in the cytosol. chitobiose N-acetylglucosaminohydrolase (EC 3.2.1.52), encoded by RB2501_RS08010 and RB2501_RS13975 and RB2501_RS11300 and RB2501_RS09710.
- D-Glucosamine1-phosphate ⇌ D-Glucosamine phosphate in the cytosol. D-Glucosamine 1-phosphate 1,6-phosphomutase (EC 5.4.2.10), encoded by RB2501_RS10940.
- H2O + D-Glucosamine phosphate → NH3 + D-fructose-6-phosphate in the cytosol. D-glucosamine-6-phosphate aminohydrolase (ketol isomerizing) (EC 3.5.99.6), encoded by RB2501_RS13965.
- Acetyl-CoA + D-Glucosamine1-phosphate → CoA + H+ + N-Acetyl-D-glucosamine1-phosphate in the cytosol. Acetyl-CoA:D-glucosamine-1-phosphate N-acetyltransferase (EC 2.3.1.157), no gene assigned.